One subsystem of AGORA2 Clostridium clostridioforme CM201, a genome-scale metabolic model of Clostridium clostridioforme CM201, version 2.01: 12 reactions and 17 genes.

1. 3,4-Dihydroxy-2-butanone-4-phosphate synthase, EC 4.1.99.12
   D-ribulose 5-phosphate(2-) => 3,4-dihydroxy-2-butanone 4-phosphate + Formate + H+  (cytosol)
   Genes: 999410.3.311_6.peg

2. riboflavin synthase, EC 2.5.1.9
   4-(1-D-Ribitylamino)-5-aminouracil + 3,4-dihydroxy-2-butanone 4-phosphate => 6,7-Dimethyl-8-(1-D-ribityl)lumazine + 2 H2O + phosphate  (cytosol)
   Genes: 999410.3.312_8.peg

3. riboflavin synthase, EC 2.5.1.9
   2 6,7-Dimethyl-8-(1-D-ribityl)lumazine => 4-(1-D-Ribitylamino)-5-aminouracil + Riboflavin  (cytosol)
   Genes: 999410.3.310_10.peg

4. Riboflavin Kinase, EC 2.7.1.26
   ATP + Riboflavin => ADP + FMN + H+  (cytosol)
   Genes: 999410.3.5839_17_19.peg

5. FMN Adenylyltransferase, EC 2.7.7.2
   ATP + FMN + H+ => FAD + Diphosphate  (cytosol)
   Genes: 999410.3.5839_17_19.peg

6. GTP cyclohydrolase II, EC 3.5.4.25
   GTP + 3 H2O => 2,5-Diamino-6-hydroxy-4-(5-phosphoribosylamino)-pyrimidine + Formate + 2 H+ + Diphosphate  (cytosol)
   Genes: 999410.3.311_6.peg

7. diaminohydroxyphosphoribosylaminopyrimidine deaminase, EC 3.5.4.26
   2,5-Diamino-6-hydroxy-4-(5-phosphoribosylamino)-pyrimidine + H2O + H+ => 5-Amino-6-(5-phosphoribosylamino)uracil + Ammonium  (cytosol)
   Genes: (g.32465.CDS.436 and g.32465.CDS.436) or (g.32465.CDS.5015 or g.32465.CDS.325 or g.32465.CDS.5389)

8. 5-amino-6-(5-phosphoribosylamino)uracil reductase, EC 1.1.1.193
   5-Amino-6-(5-phosphoribosylamino)uracil + H+ + NADPH => 5-Amino-6-(5-phosphoribitylamino)uracil + NADP+  (cytosol)
   Genes: 999410.3.309_2_5.peg

9. GTP cyclohydrolase II (25drapp), EC 3.5.4.25
   GTP + 3 H2O => 2,5-Diamino-6-(ribosylamino)-4-(3H)-pyrimidinone 5-phosphate + Formate + 2 H+ + Diphosphate  (cytosol)
   Genes: 999410.3.peg.311

10. diaminohydroxyphosphoribosylaminopryrimidine deaminase (25drapp), EC 3.5.4.26
   2,5-Diamino-6-(ribosylamino)-4-(3H)-pyrimidinone 5-phosphate + H2O + H+ => 5-Amino-6-(5-phosphoribosylamino)uracil + Ammonium  (cytosol)
   Genes: 999410.3.309_2_5.peg

11. GTP diphosphokinase, EC 2.7.6.5
   ATP + GTP => AMP + Guanosine 3-diphosphate 5-triphosphate + H+  (cytosol)
   Genes: (g.32465.CDS.1586 or g.32465.CDS.1353) or (g.32465.CDS.1135 or g.32465.CDS.4569 or g.32465.CDS.461 or g.32465.CDS.4854)

12. 5-Nucleotidase (dTMP), EC 3.1.3.35, 3.1.3.5, 3.1.3.89
   H2O + NMN => phosphate + N-Ribosylnicotinamide  (cytosol)
   Genes: g.32465.CDS.1054

Genes: 999410.3.309_2_5.peg, 999410.3.311_6.peg, g.32465.CDS.436, g.32465.CDS.5015, g.32465.CDS.325, g.32465.CDS.5389, 999410.3.5839_17_19.peg, 999410.3.peg.311, g.32465.CDS.1586, g.32465.CDS.1353, g.32465.CDS.1135, g.32465.CDS.4569, g.32465.CDS.461, g.32465.CDS.4854, g.32465.CDS.1054, 999410.3.312_8.peg, 999410.3.310_10.peg

Subsystem: Vitamin B2 metabolism